A KEGG organism pathway
Organism: Brevibacillus gelatini (Prokaryotes > Bacteria > Bacilli > Brevibacillus)
Projected from a reference pathway through KEGG orthologs, so not all of it need apply to this organism.
Only part of this genome's gene assignments is listed here. (part 3 of 4)

## Reaction sequence 37 (genes listed for only part of it)
Step 5: Dehypoxanthine futalosine <=> Cyclic dehypoxanthine futalosine. Dehypoxanthine futalosine + S-Adenosyl-L-methionine <=> Cyclic dehypoxanthine futalosine + 5'-Deoxyadenosine + L-Methionine (R08588, EC 1.21.98.1). Catalysed by cyclic dehypoxanthinyl futalosine synthase: mqnC (AAFJ72_06465).
Step 6: Cyclic dehypoxanthine futalosine <=> 1,4-Dihydroxy-6-naphthoate. Reaction R08589.

## Reaction sequence 38 (genes listed for only part of it)
Step 1: Ammonia <=> L-Glutamine. ATP + L-Glutamate + Ammonia <=> ADP + Orthophosphate + L-Glutamine (R00253, EC 6.3.1.2). Catalysed by glutamine synthetase: glnA (AAFJ72_12255), glnA (AAFJ72_18110).
Step 2: L-Glutamine <=> Carbamoyl phosphate. 2 ATP + L-Glutamine + HCO3- + H2O <=> 2 ADP + Orthophosphate + L-Glutamate + Carbamoyl phosphate (R00575, EC 6.3.5.5). Catalysed by carbamoyl-phosphate synthase large subunit: AAFJ72_15830.
Step 3: Carbamoyl phosphate <=> L-Citrulline. Carbamoyl phosphate + L-Ornithine <=> Orthophosphate + L-Citrulline (R01398, EC 2.1.3.3). Catalysed by ornithine carbamoyltransferase: argF (AAFJ72_19405).
Step 4: L-Citrulline <=> N-(L-Arginino)succinate. Reaction R01954.
Step 5: N-(L-Arginino)succinate <=> L-Arginine. N-(L-Arginino)succinate <=> Fumarate + L-Arginine (R01086, EC 4.3.2.1). Catalysed by argininosuccinate lyase: argH (AAFJ72_16815), argH (AAFJ72_19385).
Step 6: L-Arginine <=> CO2 + Ammonia. Reaction R13308.

## Reaction sequence 39
Step 1: Chorismate <=> Prephenate (R01715, EC 5.4.99.5). Catalysed by chorismate mutase: aroH (AAFJ72_10110).
Step 2: Prephenate <=> Phenylpyruvate. Prephenate <=> Phenylpyruvate + H2O + CO2 (R01373, EC 4.2.1.51). Catalysed by prephenate dehydratase: pheA (AAFJ72_07460).
Step 3: Phenylpyruvate <=> L-Phenylalanine. L-Phenylalanine + 2-Oxoglutarate <=> Phenylpyruvate + L-Glutamate (R00694, EC 2.6.1.9). Catalysed by histidinol-phosphate aminotransferase: hisC.

## Reaction sequence 40 (genes listed for only part of it)
Step 1: UMP <=> UDP. ATP + UMP <=> ADP + UDP (R00158, EC 2.7.4.22). Catalysed by uridylate kinase: pyrH (AAFJ72_12680), pyrH (AAFJ72_18365).
Step 2: UDP <=> UTP. ATP + UDP <=> ADP + UTP (R00156, EC 2.7.4.6). Catalysed by nucleoside-diphosphate kinase: ndk.
Step 3: UTP <=> CTP. Reaction R00571 or R00573.
Step 4: CTP <=> CDP. ATP + CDP <=> ADP + CTP (R00570, EC 2.7.4.6). Catalysed by nucleoside-diphosphate kinase: ndk.

## Reaction sequence 41 (genes listed for only part of it)
Step 1: L-Arginine <=> Agmatine. Reaction R00566.
Step 2: Agmatine <=> Putrescine. Agmatine + H2O <=> Putrescine + Urea (R01157, EC 3.5.3.11). Catalysed by agmatinase: speB (AAFJ72_20125).
Step 3: New starting compound: S-Adenosyl-L-methionine <=> S-Adenosylmethioninamine. S-Adenosyl-L-methionine + H+ <=> S-Adenosylmethioninamine + CO2 (R00178, EC 4.1.1.50). Catalysed by S-adenosylmethionine decarboxylase: speD (AAFJ72_03650), speD (AAFJ72_14285).
Step 4: S-Adenosylmethioninamine + Putrescine <=> Spermidine. S-Adenosylmethioninamine + Putrescine <=> 5'-Methylthioadenosine + Spermidine (R01920, EC 2.5.1.16). Catalysed by spermidine synthase: speE (AAFJ72_20130).

## Reaction sequence 42 (genes listed for only part of it)
Step 1: Tetrahydrofolate <=> 5,10-Methylenetetrahydrofolate. 5,10-Methylenetetrahydrofolate + Glycine + H2O <=> Tetrahydrofolate + L-Serine (R00945, EC 2.1.2.1). Catalysed by glycine hydroxymethyltransferase: glyA (AAFJ72_19935).
Step 2: 5,10-Methylenetetrahydrofolate <=> 5,10-Methenyltetrahydrofolate. 5,10-Methylenetetrahydrofolate + NADP+ <=> 5,10-Methenyltetrahydrofolate + NADPH (R01220, EC 1.5.1.5). Catalysed by methylenetetrahydrofolate dehydrogenase (NADP+) / methenyltetrahydrofolate cyclohydrolase: folD (AAFJ72_09445).
Step 3: 5,10-Methenyltetrahydrofolate <=> 10-Formyltetrahydrofolate. 5,10-Methenyltetrahydrofolate + H2O <=> 10-Formyltetrahydrofolate + H+ (R01655, EC 3.5.4.9). Catalysed by methylenetetrahydrofolate dehydrogenase (NADP+) / methenyltetrahydrofolate cyclohydrolase: folD.
Step 4: 10-Formyltetrahydrofolate <=> Tetrahydrofolate. Reaction R00943.

## Reaction sequence 43 (genes listed for only part of it)
Step 1: L-Histidine <=> Urocanate. L-Histidine <=> Urocanate + Ammonia (R01168, EC 4.3.1.3). Catalysed by histidine ammonia-lyase: hutH (AAFJ72_08705).
Step 2: Urocanate <=> 4-Imidazolone-5-propanoate. 4-Imidazolone-5-propanoate <=> Urocanate + H2O (R02914, EC 4.2.1.49). Catalysed by urocanate hydratase: hutU (AAFJ72_15795).
Step 3: 4-Imidazolone-5-propanoate <=> N-Formimino-L-glutamate. 4-Imidazolone-5-propanoate + H2O <=> N-Formimino-L-glutamate (R02288, EC 3.5.2.7). Catalysed by imidazolonepropionase: hutI (AAFJ72_15790).
Step 4: N-Formimino-L-glutamate <=> N-Formyl-L-glutamate. Reaction R02286.
Step 5: N-Formyl-L-glutamate <=> L-Glutamate. Reaction R00525.

## Reaction sequence 44 (genes listed for only part of it)
Step 1: L-Aspartate <=> Iminoaspartate. Reaction R00481 or R07410 or R07407.
Step 2: Iminoaspartate <=> Quinolinate. Quinolinate + 2 H2O + Orthophosphate <=> Iminoaspartate + Glycerone phosphate (R04292, EC 2.5.1.72). Catalysed by quinolinate synthase: nadA (AAFJ72_00705).
Step 3: Quinolinate <=> Nicotinate D-ribonucleotide. Nicotinate D-ribonucleotide + Diphosphate + CO2 <=> Quinolinate + 5-Phospho-alpha-D-ribose 1-diphosphate (R03348, EC 2.4.2.19). Catalysed by nicotinate-nucleotide pyrophosphorylase (carboxylating): nadC (AAFJ72_00740).
Step 4: Nicotinate D-ribonucleotide <=> Deamino-NAD+. Reaction R03005.
Step 5: Deamino-NAD+ <=> NAD+. ATP + Deamino-NAD+ + Ammonia <=> AMP + Diphosphate + NAD+ (R00189, EC 6.3.1.5). Catalysed by NAD+ synthase: nadE (AAFJ72_15080).

## Reaction sequence 45 (genes listed for only part of it)
Step 1: Pyruvate <=> (R)-2-Methylmalate. Reaction R07399.
Step 2: (R)-2-Methylmalate <=> 2-Methylmaleate. (R)-2-Methylmalate <=> 2-Methylmaleate + H2O (R03896, EC 4.2.1.35). Catalysed by 3-isopropylmalate/(R)-2-methylmalate dehydratase large subunit: leuC; 3-isopropylmalate/(R)-2-methylmalate dehydratase small subunit: leuD.
Step 3: 2-Methylmaleate <=> D-erythro-3-Methylmalate. 2-Methylmaleate + H2O <=> D-erythro-3-Methylmalate (R03898, EC 4.2.1.35). Catalysed by 3-isopropylmalate/(R)-2-methylmalate dehydratase large subunit: leuC; 3-isopropylmalate/(R)-2-methylmalate dehydratase small subunit: leuD.
Step 4: D-erythro-3-Methylmalate <=> 2-Oxobutanoate. 2-Oxobutanoate + CO2 + NADH + H+ <=> D-erythro-3-Methylmalate + NAD+ (R00994, EC 1.1.1.85). Catalysed by 3-isopropylmalate dehydrogenase: leuB.

## Reaction sequence 46 (genes listed for only part of it)
Step 1: Betaine <=> N,N-Dimethylglycine. Reaction R13016.
Step 2: N,N-Dimethylglycine <=> Sarcosine. Reaction R01564 or R01565 or R13028.
Step 3: Sarcosine <=> Glycine. Sarcosine + H2O + Oxygen <=> Glycine + Formaldehyde + Hydrogen peroxide (R00610, EC 1.5.3.1). Catalysed by sarcosine oxidase: solA (AAFJ72_03875).
Step 4: Glycine <=> L-Serine. Reaction R00945 (glyA), as in step 1 of reaction sequence 42.
Step 5: L-Serine <=> Pyruvate. L-Serine <=> Pyruvate + Ammonia (R00220, EC 4.3.1.19). Catalysed by threonine dehydratase: ilvA (AAFJ72_04285).

## Reaction sequence 47 (genes listed for only part of it)
Step 1: L-Methionine <=> S-Adenosyl-L-methionine. Orthophosphate + Diphosphate + S-Adenosyl-L-methionine <=> ATP + L-Methionine + H2O (R00177, EC 2.5.1.6). Catalysed by S-adenosylmethionine synthetase: metK (AAFJ72_19635).
Step 2: S-Adenosyl-L-methionine <=> S-Adenosyl-L-homocysteine. S-Adenosyl-L-methionine + DNA cytosine <=> S-Adenosyl-L-homocysteine + 5-Methylcytosine in DNA (R04858, EC 2.1.1.37). Catalysed by DNA (cytosine-5)-methyltransferase 1: dcm (AAFJ72_21125).
Step 3: S-Adenosyl-L-homocysteine <=> L-Homocysteine. Reaction R00192.
Step 4: L-Serine + L-Homocysteine <=> L-Cystathionine. Reaction R01290.

## Reaction sequence 48 (genes listed for only part of it)
Step 1: GMP <=> Guanosine. GMP + H2O <=> Guanosine + Orthophosphate (R01227, EC 3.1.3.5). Catalysed by 5'/3'-nucleotidase: surE (AAFJ72_14905).
Step 2: Guanosine <=> Guanine. Guanosine + Orthophosphate <=> Guanine + alpha-D-Ribose 1-phosphate (R02147, EC 2.4.2.1). Catalysed by purine-nucleoside phosphorylase: deoD (AAFJ72_11195), deoD (AAFJ72_17045).
Step 3: Guanine <=> Xanthine. Reaction R01676.
Step 4: Xanthine <=> Urate. Reaction R02103 or R02107.

## Reaction sequence 49 (genes listed for only part of it)
Step 1: D-Glucose 1-phosphate <=> CDP-glucose. CTP + D-Glucose 1-phosphate <=> Diphosphate + CDP-glucose (R00956, EC 2.7.7.33). Catalysed by glucose-1-phosphate cytidylyltransferase: rfbF (AAFJ72_07005).
Step 2: CDP-glucose <=> CDP-4-dehydro-6-deoxy-D-glucose. CDP-glucose <=> CDP-4-dehydro-6-deoxy-D-glucose + H2O (R02426, EC 4.2.1.45). Catalysed by CDP-glucose 4,6-dehydratase: rfbG (AAFJ72_07000).
Step 3: CDP-4-dehydro-6-deoxy-D-glucose <=> CDP-4-dehydro-3,6-dideoxy-D-glucose. Reaction R03391 or R03392.
Step 4: CDP-4-dehydro-3,6-dideoxy-D-glucose <=> CDP-abequose. Reaction R08711.

## Further reactions
3-Oxohexanoyl-CoA <=> Butanoyl-CoA + Acetyl-CoA. Acetyl-CoA + Butanoyl-CoA <=> CoA + 3-Oxohexanoyl-CoA (R01177, EC 2.3.1.9). Catalysed by acetyl-CoA C-acetyltransferase: AAFJ72_20095.
Acetoacetyl-CoA <=> Acetyl-CoA. 2 Acetyl-CoA <=> CoA + Acetoacetyl-CoA (R00238, EC 2.3.1.9). Catalysed by acetyl-CoA C-acetyltransferase: AAFJ72_20095.
Acetyl-CoA <=> Malonyl-CoA. ATP + Acetyl-CoA + HCO3- <=> ADP + Orthophosphate + Malonyl-CoA (R00742, EC 6.4.1.2). Catalysed by acetyl-CoA carboxylase carboxyl transferase subunit beta: accD (AAFJ72_05760).
3-Hydroxypropionyl-CoA <=> Propenoyl-CoA. 3-Hydroxypropionyl-CoA <=> Propenoyl-CoA + H2O (R03045, EC 4.2.1.116). Catalysed by 3-hydroxypropionyl-coenzyme A dehydratase: AAFJ72_14165.
Pyruvate <=> Oxaloacetate. ATP + Pyruvate + HCO3- <=> ADP + Orthophosphate + Oxaloacetate (R00344, EC 6.4.1.1). Catalysed by pyruvate carboxylase: pyc (AAFJ72_15170).
2-Oxoglutarate <=> L-Glutamate. L-Glutamate + NADP+ + H2O <=> 2-Oxoglutarate + Ammonia + NADPH + H+ (R00248, EC 1.4.1.13). Catalysed by glutamate synthase (NADPH) large chain: gltB (AAFJ72_10960).
D-Erythrose 4-phosphate + Glycerone phosphate <=> Sedoheptulose 1,7-bisphosphate. Sedoheptulose 1,7-bisphosphate <=> Glycerone phosphate + D-Erythrose 4-phosphate (R01829, EC 4.1.2.13). Catalysed by fructose-bisphosphate aldolase, class II: fba.
7,8-Dihydroneopterin <=> 6-(Hydroxymethyl)-7,8-dihydropterin. 7,8-Dihydroneopterin <=> Glycolaldehyde + 6-(Hydroxymethyl)-7,8-dihydropterin (R03504, EC 4.1.2.25). Catalysed by 7,8-dihydroneopterin aldolase/epimerase/oxygenase: folB (AAFJ72_01070).
6-(Hydroxymethyl)-7,8-dihydropterin <=> 6-Hydroxymethyl-7,8-dihydropterin diphosphate. ATP + 6-(Hydroxymethyl)-7,8-dihydropterin <=> AMP + 6-Hydroxymethyl-7,8-dihydropterin diphosphate (R03503, EC 2.7.6.3). Catalysed by 2-amino-4-hydroxy-6-hydroxymethyldihydropteridine diphosphokinase: folK (AAFJ72_01075).
6-(Hydroxymethyl)-7,8-dihydropterin <=> Dihydropteroate. 6-(Hydroxymethyl)-7,8-dihydropterin + 4-Aminobenzoate <=> Dihydropteroate + H2O (R03066, EC 2.5.1.15). Catalysed by dihydropteroate synthase: folP (AAFJ72_01065).
6-Hydroxymethyl-7,8-dihydropterin diphosphate <=> Dihydropteroate. 6-Hydroxymethyl-7,8-dihydropterin diphosphate + 4-Aminobenzoate <=> Diphosphate + Dihydropteroate (R03067, EC 2.5.1.15). Catalysed by dihydropteroate synthase: folP.
5-Methylthio-D-ribose <=> S-Methyl-5-thio-D-ribose 1-phosphate. ATP + 5-Methylthio-D-ribose <=> ADP + S-Methyl-5-thio-D-ribose 1-phosphate (R04143, EC 2.7.1.100). Catalysed by 5-methylthioribose kinase: mtnK (AAFJ72_17930).
S-Methyl-5-thio-D-ribose 1-phosphate <=> S-Methyl-5-thio-D-ribulose 1-phosphate (R04420, EC 5.3.1.23). Catalysed by methylthioribose-1-phosphate isomerase: mtnA (AAFJ72_17925).
Uroporphyrinogen III <=> Precorrin 2. 2 S-Adenosyl-L-methionine + Uroporphyrinogen III <=> 2 S-Adenosyl-L-homocysteine + Precorrin 2 (R03194, EC 2.1.1.107). Catalysed by uroporphyrin-III C-methyltransferase: cobA (AAFJ72_05390).
Cobalt-sirohydrochlorin <=> Cobalt-factor III. Cobalt-sirohydrochlorin + S-Adenosyl-L-methionine <=> Cobalt-factor III + S-Adenosyl-L-homocysteine (R05808, EC 2.1.1.151). Catalysed by precorrin-2/cobalt-factor-2 C20-methyltransferase: cobI (AAFJ72_05360).
Cobalt-precorrin 4 <=> Cobalt-precorrin 5A. Cobalt-precorrin 4 + S-Adenosyl-L-methionine <=> Cobalt-precorrin 5A + S-Adenosyl-L-homocysteine (R05810, EC 2.1.1.271). Catalysed by precorrin-4/cobalt-precorrin-4 C11-methyltransferase: cobM (AAFJ72_05365).
Cobalt-precorrin 6 <=> Cobalt-dihydro-precorrin 6. Cobalt-precorrin 6 + NADH + H+ <=> Cobalt-dihydro-precorrin 6 + NAD+ (R05812, EC 1.3.1.106). Catalysed by precorrin-6A/cobalt-precorrin-6A reductase: cobK (AAFJ72_05340).
Cobalt-dihydro-precorrin 6 <=> Cobalt-precorrin 7. Cobalt-dihydro-precorrin 6 + S-Adenosyl-L-methionine <=> Cobalt-precorrin 7 + S-Adenosyl-L-homocysteine + CO2 (R07774, EC 2.1.1.196). Catalysed by precorrin-6B C5,15-methyltransferase / cobalt-precorrin-6B C5,C15-methyltransferase: cbiE (AAFJ72_05355).
Cobalt-precorrin 7 <=> Cobalt-precorrin 8. Cobalt-precorrin 7 + S-Adenosyl-L-methionine <=> Cobalt-precorrin 8 + S-Adenosyl-L-homocysteine (R07775, EC 2.1.1.289). Catalysed by precorrin-6B C5,15-methyltransferase / cobalt-precorrin-6B C5,C15-methyltransferase: cbiE.
5-Aminopentanoate <=> 5-Oxopentanoate. 5-Aminopentanoate + 2-Oxoglutarate <=> 5-Oxopentanoate + L-Glutamate (R02274, EC 2.6.1.48). Catalysed by 4-aminobutyrate aminotransferase / (S)-3-amino-2-methylpropionate transaminase / 5-aminovalerate transaminase: gabT (AAFJ72_20945).
(1R,6R)-6-Hydroxy-2-succinylcyclohexa-2,4-diene-1-carboxylate <=> 2-Succinylbenzoate. 2-Succinylbenzoate + H2O <=> (1R,6R)-6-Hydroxy-2-succinylcyclohexa-2,4-diene-1-carboxylate (R04031, EC 4.2.1.113). Catalysed by o-succinylbenzoate synthase: menC (AAFJ72_01960), menC (AAFJ72_15405).
L-2-Aminoadipate <=> 2-Oxoadipate. L-2-Aminoadipate + 2-Oxoglutarate <=> 2-Oxoadipate + L-Glutamate (R01939, EC 2.6.1.39). Catalysed by 2-aminoadipate transaminase: AAFJ72_15650.
Precorrin 2 <=> Precorrin 3A. S-Adenosyl-L-methionine + Precorrin 2 <=> S-Adenosyl-L-homocysteine + Precorrin 3A + H+ (R03948, EC 2.1.1.130). Catalysed by precorrin-2/cobalt-factor-2 C20-methyltransferase: cobI.
Precorrin 4 <=> Precorrin 5. S-Adenosyl-L-methionine + Precorrin 4 <=> S-Adenosyl-L-homocysteine + Precorrin 5 (R05181, EC 2.1.1.133). Catalysed by precorrin-4/cobalt-precorrin-4 C11-methyltransferase: cobM.
Precorrin 6X <=> Precorrin 6Y. Precorrin 6Y + NADP+ <=> Precorrin 6X + NADPH + H+ (R05150, EC 1.3.1.54). Catalysed by precorrin-6A/cobalt-precorrin-6A reductase: cobK.
Precorrin 6Y <=> Precorrin 8X. 2 S-Adenosyl-L-methionine + Precorrin 6Y <=> 2 S-Adenosyl-L-homocysteine + Precorrin 8X + CO2 (R05149, EC 2.1.1.132). Catalysed by precorrin-6B C5,15-methyltransferase / cobalt-precorrin-6B C5,C15-methyltransferase: cbiE.
2-Phosphoglycolate <=> Glycolate. 2-Phosphoglycolate + H2O <=> Glycolate + Orthophosphate (R01334, EC 3.1.3.18). Catalysed by phosphoglycolate phosphatase: AAFJ72_01130.
Glyoxylate + L-Glutamate <=> 2-Oxoglutarate + Glycine. Glycine + 2-Oxoglutarate <=> Glyoxylate + L-Glutamate (R00372, EC 2.6.1.-). Catalysed by 2-aminoadipate transaminase: AAFJ72_15650.
Glyoxylate <=> Glycine. L-Alanine + Glyoxylate <=> Pyruvate + Glycine (R00369, EC 2.6.1.-). Catalysed by 2-aminoadipate transaminase: AAFJ72_15650.
2,5-Diamino-6-(5-phospho-D-ribosylamino)pyrimidin-4(3H)-one <=> 5-Amino-6-(5'-phosphoribosylamino)uracil. 2,5-Diamino-6-(5-phospho-D-ribosylamino)pyrimidin-4(3H)-one + H2O <=> 5-Amino-6-(5'-phosphoribosylamino)uracil + Ammonia (R03459, EC 3.5.4.26). Catalysed by diaminohydroxyphosphoribosylaminopyrimidine deaminase / 5-amino-6-(5-phosphoribosylamino)uracil reductase: ribD (AAFJ72_17655).
5-Amino-6-(5'-phosphoribosylamino)uracil <=> 5-Amino-6-(5'-phospho-D-ribitylamino)uracil. 5-Amino-6-(5'-phospho-D-ribitylamino)uracil + NADP+ <=> 5-Amino-6-(5'-phosphoribosylamino)uracil + NADPH + H+ (R03458, EC 1.1.1.193). Catalysed by diaminohydroxyphosphoribosylaminopyrimidine deaminase / 5-amino-6-(5-phosphoribosylamino)uracil reductase: ribD.
5-Amino-6-(1-D-ribitylamino)uracil + L-3,4-Dihydroxybutan-2-one 4-phosphate <=> 6,7-Dimethyl-8-(D-ribityl)lumazine. 5-Amino-6-(1-D-ribitylamino)uracil + L-3,4-Dihydroxybutan-2-one 4-phosphate <=> 6,7-Dimethyl-8-(D-ribityl)lumazine + 2 H2O + Orthophosphate (R04457, EC 2.5.1.78). Catalysed by 6,7-dimethyl-8-ribityllumazine synthase: ribE (AAFJ72_17640).
2,3,4,5-Tetrahydrodipicolinate <=> N-Acetyl-L-2-amino-6-oxopimelate. 2,3,4,5-Tetrahydrodipicolinate + Acetyl-CoA + H2O <=> N-Acetyl-L-2-amino-6-oxopimelate + CoA (R04364, EC 2.3.1.89). Catalysed by tetrahydrodipicolinate N-acetyltransferase: dapD (AAFJ72_14380).
Phenylacetic acid <=> Phenylacetyl-CoA. ATP + Phenylacetic acid + CoA <=> AMP + Diphosphate + Phenylacetyl-CoA (R02539, EC 6.2.1.30). Catalysed by phenylacetate-CoA ligase: paaK (AAFJ72_18525).
Phenylacetyl-CoA <=> 2-(1,2-Epoxy-1,2-dihydrophenyl)acetyl-CoA. Phenylacetyl-CoA + Oxygen + NADPH + H+ <=> 2-(1,2-Epoxy-1,2-dihydrophenyl)acetyl-CoA + H2O + NADP+ (R09838, EC 1.14.13.149). Catalysed by ring-1,2-phenylacetyl-CoA epoxidase subunit PaaA: paaA (AAFJ72_18450); ring-1,2-phenylacetyl-CoA epoxidase subunit PaaB: paaB (AAFJ72_18445); ring-1,2-phenylacetyl-CoA epoxidase subunit PaaC: paaC (AAFJ72_18440); ring-1,2-phenylacetyl-CoA epoxidase subunit PaaD: paaD (AAFJ72_18435).
L-Tryptophan <=> L-Formylkynurenine. L-Tryptophan + Oxygen <=> L-Formylkynurenine (R00678, EC 1.13.11.11). Catalysed by tryptophan 2,3-dioxygenase: kynA (AAFJ72_10945).
3-Hydroxy-L-kynurenine <=> 3-Hydroxyanthranilate. 3-Hydroxy-L-kynurenine + H2O <=> 3-Hydroxyanthranilate + L-Alanine (R02668, EC 3.7.1.3). Catalysed by kynureninase: kynU (AAFJ72_06570).
L-Leucine <=> 4-Methyl-2-oxopentanoate. L-Leucine + 2-Oxoglutarate <=> 4-Methyl-2-oxopentanoate + L-Glutamate (R01090, EC 2.6.1.42). Catalysed by branched-chain amino acid aminotransferase: AAFJ72_06380.
Anthraniloyl-CoA <=> 2-Methylquinolin-4-ol. Anthraniloyl-CoA + 2 Malonyl-CoA <=> 2-Methylquinolin-4-ol + 3 CO2 + 3 CoA (R12049, EC 2.3.1.-). Catalysed by acyl carrier protein: acpP (AAFJ72_13070).
Indoleglycerol phosphate <=> Indole. Indoleglycerol phosphate <=> Indole + D-Glyceraldehyde 3-phosphate (R02340, EC 4.2.1.20). Catalysed by tryptophan synthase alpha chain: trpA (AAFJ72_10140).
Pantetheine 4'-phosphate <=> Dephospho-CoA. ATP + Pantetheine 4'-phosphate <=> Diphosphate + Dephospho-CoA (R03035, EC 2.7.7.3). Catalysed by pantetheine-phosphate adenylyltransferase: coaD (AAFJ72_13130).
2-Dehydro-3-deoxy-D-arabino-heptonate 7-phosphate <=> 3-Dehydroquinate. 2-Dehydro-3-deoxy-D-arabino-heptonate 7-phosphate <=> 3-Dehydroquinate + Orthophosphate (R03083, EC 4.2.3.4). Catalysed by 3-dehydroquinate synthase: aroB (AAFJ72_10105).
3-Dehydroquinate <=> 3-Dehydroshikimate. 3-Dehydroquinate <=> 3-Dehydroshikimate + H2O (R03084, EC 4.2.1.10). Catalysed by 3-dehydroquinate dehydratase II: aroQ (AAFJ72_09330).
Shikimate 3-phosphate <=> 5-O-(1-Carboxyvinyl)-3-phosphoshikimate. Phosphoenolpyruvate + Shikimate 3-phosphate <=> Orthophosphate + 5-O-(1-Carboxyvinyl)-3-phosphoshikimate (R03460, EC 2.5.1.19). Catalysed by 3-phosphoshikimate 1-carboxyvinyltransferase: aroA (AAFJ72_10155).
Acetyl phosphate <=> Acetyl-CoA. Acetyl-CoA + Orthophosphate <=> CoA + Acetyl phosphate (R00230, EC 2.3.1.8). Catalysed by putative phosphotransacetylase: pduL (AAFJ72_20460).
2,6-Dihydroxypseudooxynicotine <=> 2,6-Dihydroxypyridine + 4-Methylaminobutyrate. 2,6-Dihydroxypseudooxynicotine + H2O <=> 2,6-Dihydroxypyridine + 4-Methylaminobutyrate (R07515, EC 3.7.1.19). Catalysed by 2,6-dihydroxypseudooxynicotine hydrolase: AAFJ72_04780.
O-Phospho-L-serine <=> N-[(2S)-2-Amino-2-carboxyethyl]-L-glutamate. O-Phospho-L-serine + L-Glutamate <=> N-[(2S)-2-Amino-2-carboxyethyl]-L-glutamate + Orthophosphate (R11705, EC 2.5.1.140). Catalysed by N-(2-amino-2-carboxyethyl)-L-glutamate synthase: sbnA (AAFJ72_11085).
N-[(2S)-2-Amino-2-carboxyethyl]-L-glutamate <=> L-2,3-Diaminopropanoate. N-[(2S)-2-Amino-2-carboxyethyl]-L-glutamate + NAD+ + H2O <=> 2-Oxoglutarate + L-2,3-Diaminopropanoate + NADH + H+ (R11655, EC 1.5.1.51). Catalysed by N-[(2S)-2-amino-2-carboxyethyl]-L-glutamate dehydrogenase: sbnB (AAFJ72_11090).
2-[(L-Alanin-3-ylcarbamoyl)methyl]-2-hydroxybutanedioate <=> 2-[(2-Aminoethylcarbamoyl)methyl]-2-hydroxybutanedioate. 2-[(L-Alanin-3-ylcarbamoyl)methyl]-2-hydroxybutanedioate <=> 2-[(2-Aminoethylcarbamoyl)methyl]-2-hydroxybutanedioate + CO2 (R12309, EC 4.1.1.117). Catalysed by 2-[(L-alanin-3-ylcarbamoyl)methyl]-2-hydroxybutanedioate decarboxylase: AAFJ72_11120.
IMP <=> Inosine. IMP + H2O <=> Inosine + Orthophosphate (R01126, EC 3.1.3.5). Catalysed by 5'/3'-nucleotidase: surE.
AMP <=> Adenosine. AMP + H2O <=> Adenosine + Orthophosphate (R00183, EC 3.1.3.5). Catalysed by 5'/3'-nucleotidase: surE.
Inosine <=> Hypoxanthine. Inosine + Orthophosphate <=> Hypoxanthine + alpha-D-Ribose 1-phosphate (R01863, EC 2.4.2.1). Catalysed by purine-nucleoside phosphorylase: deoD.
Thiamin monophosphate <=> Thiamine. Thiamin monophosphate + H2O <=> Thiamine + Orthophosphate (R02135, EC 3.1.3.100). Catalysed by ribosome biogenesis GTPase / thiamine phosphate phosphatase: rsgA (AAFJ72_13525), rsgA (AAFJ72_16525).
Thiamine <=> Thiamin diphosphate. ATP + Thiamine <=> AMP + Thiamin diphosphate (R00619, EC 2.7.6.2). Catalysed by thiamine pyrophosphokinase: AAFJ72_20255.
UDP-2-acetamido-4-amino-2,4,6-trideoxy-alpha-D-glucose <=> UDP-2-acetamido-4-(D-alanylamino)-2,4,6-trideoxy-alpha-D-glucopyranose. UDP-2-acetamido-4-amino-2,4,6-trideoxy-alpha-D-glucose + D-Alanine <=> UDP-2-acetamido-4-(D-alanylamino)-2,4,6-trideoxy-alpha-D-glucopyranose + H2O (R12557). Catalysed by UDP-N-acetylbacillosamine alanyltransferase: AAFJ72_15845.
Uracil <=> 5,6-Dihydrouracil. 5,6-Dihydrouracil + NAD+ <=> Uracil + NADH + H+ (R00977, EC 1.3.1.1). Catalysed by dihydropyrimidine dehydrogenase (NAD+) subunit PreA: preA (AAFJ72_11940).
5,6-Dihydrouracil <=> 3-Ureidopropionate. 5,6-Dihydrouracil + H2O <=> 3-Ureidopropionate (R02269, EC 3.5.2.2). Catalysed by dihydropyrimidinase: hydA (AAFJ72_11935).
Thymine <=> (R)-5,6-Dihydrothymine. (R)-5,6-Dihydrothymine + NAD+ <=> Thymine + NADH + H+ (R11026, EC 1.3.1.1). Catalysed by dihydropyrimidine dehydrogenase (NAD+) subunit PreA: preA.
(R)-5,6-Dihydrothymine <=> (R)-3-Ureidoisobutyrate. (R)-5,6-Dihydrothymine + H2O <=> (R)-3-Ureidoisobutyrate (R03055, EC 3.5.2.2). Catalysed by dihydropyrimidinase: hydA.
Orotate + 5-Phospho-alpha-D-ribose 1-diphosphate <=> Orotidine 5'-phosphate. Orotidine 5'-phosphate + Diphosphate <=> Orotate + 5-Phospho-alpha-D-ribose 1-diphosphate (R01870, EC 2.4.2.10). Catalysed by orotate phosphoribosyltransferase: pyrE (AAFJ72_13720).
Orotidine 5'-phosphate <=> UMP. Orotidine 5'-phosphate <=> UMP + CO2 (R00965, EC 4.1.1.23). Catalysed by orotidine-5'-phosphate decarboxylase: pyrF (AAFJ72_13725).
L-Threonine <=> 2-Oxobutanoate. L-Threonine <=> 2-Oxobutanoate + Ammonia (R00996, EC 4.3.1.19). Catalysed by threonine dehydratase: ilvA.
L-Homocysteine <=> L-Cystathionine. O-Acetyl-L-serine + L-Homocysteine <=> L-Cystathionine + Acetate (R10305, EC 2.5.1.134). Catalysed by cystathionine beta-synthase (O-acetyl-L-serine): cysK (AAFJ72_17505).
Chorismate <=> Anthranilate. Chorismate + Ammonia <=> Anthranilate + Pyruvate + H2O (R00985, EC 4.1.3.27). Catalysed by anthranilate synthase component I: trpE (AAFJ72_10115).
Chorismate <=> Anthranilate. Chorismate + L-Glutamine <=> Anthranilate + Pyruvate + L-Glutamate (R00986, EC 4.1.3.27). Catalysed by anthranilate synthase component I: trpE.
1-(2-Carboxyphenylamino)-1-deoxy-D-ribulose 5-phosphate <=> Indoleglycerol phosphate. 1-(2-Carboxyphenylamino)-1-deoxy-D-ribulose 5-phosphate <=> Indoleglycerol phosphate + CO2 + H2O (R03508, EC 4.1.1.48). Catalysed by indole-3-glycerol phosphate synthase: trpC (AAFJ72_10125).
Indoleglycerol phosphate <=> L-Tryptophan. L-Serine + Indoleglycerol phosphate <=> L-Tryptophan + D-Glyceraldehyde 3-phosphate + H2O (R02722, EC 4.2.1.20). Catalysed by tryptophan synthase alpha chain: trpA.
(2R)-O-Phospho-3-sulfolactate <=> (2R)-3-Sulfolactate. (2R)-O-Phospho-3-sulfolactate + H2O <=> (2R)-3-Sulfolactate + Orthophosphate (R05789, EC 3.1.3.71). Catalysed by 2-phosphosulfolactate phosphatase: AAFJ72_09350.
(2R)-3-Sulfolactate <=> 3-Sulfopyruvate. (2R)-3-Sulfolactate + NAD+ <=> 3-Sulfopyruvate + NADH + H+ (R07136, EC 1.1.1.37). Catalysed by malate dehydrogenase: mdh.
L-Arginine <=> L-Ornithine + Urea. L-Arginine + H2O <=> L-Ornithine + Urea (R00551, EC 3.5.3.1). Catalysed by arginase: rocF (AAFJ72_01610).
L-Tyrosine <=> 3-(4-Hydroxyphenyl)pyruvate. L-Tyrosine + 2-Oxoglutarate <=> 3-(4-Hydroxyphenyl)pyruvate + L-Glutamate (R00734, EC 2.6.1.9). Catalysed by histidinol-phosphate aminotransferase: hisC.
Homogentisate <=> 4-Maleylacetoacetate. Homogentisate + Oxygen <=> 4-Maleylacetoacetate (R02519, EC 1.13.11.5). Catalysed by homogentisate 1,2-dioxygenase: AAFJ72_15130.
O-Phospho-L-homoserine <=> L-Threonine. O-Phospho-L-homoserine + H2O <=> L-Threonine + Orthophosphate (R01466, EC 4.2.3.1). Catalysed by threonine synthase: thrC (AAFJ72_07450).
Pantothenate <=> D-4'-Phosphopantothenate. ATP + Pantothenate <=> ADP + D-4'-Phosphopantothenate (R03018, EC 2.7.1.33). Catalysed by type I pantothenate kinase: coaA (AAFJ72_05465).
Acetoacetate <=> (R)-3-Hydroxybutanoate. (R)-3-Hydroxybutanoate + NAD+ <=> Acetoacetate + NADH + H+ (R01361, EC 1.1.1.30). Catalysed by 3-hydroxybutyrate dehydrogenase: AAFJ72_01920.
GTP <=> (8S)-3',8-Cyclo-7,8-dihydroguanosine 5'-triphosphate. GTP + S-Adenosyl-L-methionine + Reduced acceptor <=> (8S)-3',8-Cyclo-7,8-dihydroguanosine 5'-triphosphate + 5'-Deoxyadenosine + L-Methionine + Acceptor (R09394, EC 4.1.99.22). Catalysed by GTP 3',8-cyclase: moaA (AAFJ72_06480).
(8S)-3',8-Cyclo-7,8-dihydroguanosine 5'-triphosphate <=> Precursor Z. (8S)-3',8-Cyclo-7,8-dihydroguanosine 5'-triphosphate + H2O <=> Precursor Z + Diphosphate (R11372, EC 4.6.1.17). Catalysed by cyclic pyranopterin monophosphate synthase: moaC (AAFJ72_15670).
8-Amino-7-(carboxyamino)nonanoate <=> Dethiobiotin. 8-Amino-7-(carboxyamino)nonanoate + ATP <=> Dethiobiotin + ADP + Orthophosphate (R12934, EC 6.3.3.3). Catalysed by dethiobiotin synthetase: bioD.
L-Glutamate <=> L-Glutamyl 5-phosphate. ATP + L-Glutamate <=> ADP + L-Glutamyl 5-phosphate (R00239, EC 2.7.2.11). Catalysed by glutamate 5-kinase: proB (AAFJ72_18035).
Sulfate <=> Adenylyl sulfate. ATP + Sulfate <=> Diphosphate + Adenylyl sulfate (R00529, EC 2.7.7.4). Catalysed by sulfate adenylyltransferase: sat (AAFJ72_06510), sat (AAFJ72_15955).
Adenylyl sulfate <=> 3'-Phosphoadenylyl sulfate. ATP + Adenylyl sulfate <=> ADP + 3'-Phosphoadenylyl sulfate (R00509, EC 2.7.1.25). Catalysed by adenylylsulfate kinase: cysC (AAFJ72_15950).
[Lipoyl-carrier protein E2]-N6-octanoyl-L-lysine <=> Enzyme N6-(dihydrolipoyl)lysine. [Lipoyl-carrier protein E2]-N6-octanoyl-L-lysine + [Fe-S] cluster scaffold protein carrying a [4Fe-4S]2+ cluster + 2 S-Adenosyl-L-methionine + 2 Reduced [2Fe-2S] ferredoxin + 8 H+ <=> Enzyme N6-(dihydrolipoyl)lysine + [Fe-S] cluster scaffold protein + 2 Hydrogen sulfide + 4 Fe2+ + 2 L-Methionine + 2 5'-Deoxyadenosine + 2 Oxidized [2Fe-2S] ferredoxin (R12423, EC 2.8.1.8). Catalysed by lipoyl synthase: lipA.
3-Phospho-D-glycerate <=> 3-Phosphonooxypyruvate. 3-Phospho-D-glycerate + NAD+ <=> 3-Phosphonooxypyruvate + NADH + H+ (R01513, EC 1.1.1.95). Catalysed by D-3-phosphoglycerate dehydrogenase / 2-oxoglutarate reductase: serA (AAFJ72_09840).
4-Aminobutanoate <=> Succinate semialdehyde. 4-Aminobutanoate + 2-Oxoglutarate <=> Succinate semialdehyde + L-Glutamate (R01648, EC 2.6.1.19). Catalysed by 4-aminobutyrate aminotransferase / (S)-3-amino-2-methylpropionate transaminase / 5-aminovalerate transaminase: gabT.
Phosphatidylserine <=> Phosphatidylethanolamine. Phosphatidylserine <=> Phosphatidylethanolamine + CO2 (R02055, EC 4.1.1.65). Catalysed by phosphatidylserine decarboxylase: asd (AAFJ72_03340).
L-Arogenate <=> L-Phenylalanine. L-Arogenate <=> L-Phenylalanine + H2O + CO2 (R00691, EC 4.2.1.51). Catalysed by prephenate dehydratase: pheA.
UDP-N-acetyl-alpha-D-glucosamine <=> UDP-N-acetyl-D-mannosamine (R00420, EC 5.1.3.14). Catalysed by UDP-N-acetylglucosamine 2-epimerase (non-hydrolysing): wecB (AAFJ72_19925).
Ubiquinone + NADH + H+ => Ubiquinol + NAD+. Ubiquinone + NADH + H+ + 4 H+ <=> Ubiquinol + NAD+ + 4 H+ (R11945, EC 7.1.1.2). Catalysed by NADH-quinone oxidoreductase subunit D: AAFJ72_19810; NADH-quinone oxidoreductase subunit H: nuoH (AAFJ72_19805); NADH-quinone oxidoreductase subunit I: nuoI (AAFJ72_19800); NADH-quinone oxidoreductase subunit K: nuoK (AAFJ72_19790); NADH-quinone oxidoreductase subunit L: nuoL (AAFJ72_19785); NADH-quinone oxidoreductase subunit N: nuoN (AAFJ72_19775).
D-Ribose 5-phosphate + D-Glyceraldehyde 3-phosphate + L-Glutamine <=> Pyridoxal phosphate. D-Ribose 5-phosphate + D-Glyceraldehyde 3-phosphate + L-Glutamine <=> Pyridoxal phosphate + L-Glutamate + 3 H2O + Orthophosphate (R10089, EC 4.3.3.6). Catalysed by pyridoxal 5'-phosphate synthase pdxS subunit: pdxS (AAFJ72_00220); pyridoxal 5'-phosphate synthase pdxT subunit: pdxT (AAFJ72_00225).
2-Oxoadipate <=> Glutaryl-CoA. 2-Oxoadipate + CoA + NAD+ <=> Glutaryl-CoA + CO2 + NADH + H+ (R01933, EC 1.2.1.-). Catalysed by dihydrolipoyl dehydrogenase: lpdA.
Malonyl-[acyl-carrier protein] + Hexadecanoyl-[acp] <=> 3-Oxostearoyl-[acp]. Hexadecanoyl-[acp] + Malonyl-[acyl-carrier protein] <=> 3-Oxostearoyl-[acp] + Acyl-carrier protein + CO2 (R07762, EC 2.3.1.179). Catalysed by 3-oxoacyl-[acyl-carrier-protein] synthase II: fabF.
(2E)-Octadecenoyl-[acp] <=> Octadecanoyl-[acyl-carrier protein]. (2E)-Octadecenoyl-[acp] + NADH + H+ <=> Octadecanoyl-[acyl-carrier protein] + NAD+ (R07765, EC 1.3.1.9). Catalysed by enoyl-[acyl-carrier protein] reductase I: fabI.

The pathway described above: Metabolic pathways - Brevibacillus gelatini
KEGG pathway bgel01100
